Pathway: Degradation of aromatic compounds - Xanthomonas oryzae pv. oryzae PXO99A
KEGG pathway xop01220
Organism: Xanthomonas oryzae pv. oryzae PXO99A (Prokaryotes > Bacteria > other Gammaproteobacteria > Xanthomonas)
The steps and any description are KEGG's general ones. This genome's genes are matched to them by orthology.
Class: Pathway map

Reactions:
  trans-Cinnamate => cis-3-(3-Carboxyethenyl)-3,5-cyclohexadiene-1,2-diol. trans-Cinnamate + Oxygen + NADH + H+ <=> cis-3-(3-Carboxyethenyl)-3,5-cyclohexadiene-1,2-diol + NAD+ (R06783, EC 1.14.12.19). Catalysed by 3-phenylpropionate/trans-cinnamate dioxygenase ferredoxin component: PXO_01974.
  2-Oxo-2,3-dihydrofuran-5-acetate => 3-Oxoadipate. 2-Oxo-2,3-dihydrofuran-5-acetate + H2O <=> 3-Oxoadipate (R02991, EC 3.1.1.24). Catalysed by 3-oxoadipate enol-lactonase: pcaD (PXO_02909).
  3,4-Dihydroxybenzoate => 3-Carboxy-cis,cis-muconate. 3,4-Dihydroxybenzoate + Oxygen <=> 3-Carboxy-cis,cis-muconate (R01631, EC 1.13.11.3). Catalysed by protocatechuate 3,4-dioxygenase, alpha subunit: pcaG (PXO_02907); protocatechuate 3,4-dioxygenase, beta subunit: pcaH (PXO_02906).
  3-Carboxy-cis,cis-muconate => 2-Carboxy-2,5-dihydro-5-oxofuran-2-acetate. 2-Carboxy-2,5-dihydro-5-oxofuran-2-acetate <=> 3-Carboxy-cis,cis-muconate (R03307, EC 5.5.1.2). Catalysed by 3-carboxy-cis,cis-muconate cycloisomerase: pcaB (PXO_02908).
  2-Carboxy-2,5-dihydro-5-oxofuran-2-acetate => 2-Oxo-2,3-dihydrofuran-5-acetate. 2-Carboxy-2,5-dihydro-5-oxofuran-2-acetate <=> 2-Oxo-2,3-dihydrofuran-5-acetate + CO2 (R03470, EC 4.1.1.44). Catalysed by 4-carboxymuconolactone decarboxylase: pcaC (PXO_02910).
  epsilon-Caprolactone => 6-Hydroxyhexanoic acid. epsilon-Caprolactone + H2O <=> 6-Hydroxyhexanoic acid (R03751, EC 3.1.1.17). Catalysed by gluconolactonase: PXO_03689.
  Phenylpropanoate => cis-3-(Carboxy-ethyl)-3,5-cyclo-hexadiene-1,2-diol. Phenylpropanoate + Oxygen + NADH + H+ <=> cis-3-(Carboxy-ethyl)-3,5-cyclo-hexadiene-1,2-diol + NAD+ (R06782, EC 1.14.12.19). Catalysed by 3-phenylpropionate/trans-cinnamate dioxygenase ferredoxin component: PXO_01974.
  1-Hydroxymethylnaphthalene => 1-Naphthaldehyde. 1-Hydroxymethylnaphthalene + NAD+ <=> 1-Naphthaldehyde + NADH + H+ (R06917, EC 1.1.1.1). Catalysed by S-(hydroxymethyl)glutathione dehydrogenase / alcohol dehydrogenase: PXO_04416.
  (2-Naphthyl)methanol => 2-Naphthaldehyde. (2-Naphthyl)methanol + NAD+ <=> 2-Naphthaldehyde + NADH + H+ (R06927, EC 1.1.1.1). Catalysed by S-(hydroxymethyl)glutathione dehydrogenase / alcohol dehydrogenase: PXO_04416.
